EX_glc__D_e10.0-EX_glu__L_e8.33Context_Model (extrevaro/e-merlin): Pentose phosphate pathway
Organism: Escherichia coli str. K-12 substr. MG1655
12 reactions and 15 genes.
The model file names no subsystems; reactions are grouped by the subsystem or pathway that their identifiers have in BiGG, VMH, KEGG or MetaCyc, so a group may be only a fragment of its pathway.

1. Glucose 6-phosphate dehydrogenase, EC 1.1.1.363, 1.1.1.49
   D-Glucose 6-phosphate + NADP+ <-> 6-phospho-D-glucono-1,5-lactone + H+ + NADPH  (cytosol)
   Genes: zwf [b1852]

2. 6-phosphogluconolactonase, EC 3.1.1.31
   6-phospho-D-glucono-1,5-lactone + H2O -> 6-Phospho-D-gluconate + H+  (cytosol)
   Genes: pgl [b0767]

3. 6-phosphogluconate dehydratase, EC 4.2.1.12
   6-Phospho-D-gluconate -> 2-Dehydro-3-deoxy-D-gluconate 6-phosphate + H2O  (cytosol)
   Genes: edd [b1851]

4. 2-dehydro-3-deoxy-phosphogluconate aldolase, EC 4.1.2.14, 4.1.2.55
   2-Dehydro-3-deoxy-D-gluconate 6-phosphate -> Glyceraldehyde 3-phosphate + Pyruvate  (cytosol)
   Genes: eda [b1850]

5. Transketolase, EC 2.2.1.1
   Alpha-D-Ribose 5-phosphate + D-Xylulose 5-phosphate <-> Glyceraldehyde 3-phosphate + Sedoheptulose 7-phosphate  (cytosol)
   Genes: tktB [b2465] or tktA [b2935]

6. Transketolase, EC 2.2.1.1
   D-Erythrose 4-phosphate + D-Xylulose 5-phosphate <-> D-Fructose 6-phosphate + Glyceraldehyde 3-phosphate  (cytosol)
   Genes: tktB [b2465] or tktA [b2935]

7. Transaldolase, EC 2.2.1.2
   Glyceraldehyde 3-phosphate + Sedoheptulose 7-phosphate <-> D-Erythrose 4-phosphate + D-Fructose 6-phosphate  (cytosol)
   Genes: talB [b0008] or talA [b2464]

8. Sedoheptulose 1,7-bisphosphate D-glyceraldehyde-3-phosphate-lyase, EC 4.1.2, 4.1.2.13
   Sedoheptulose 1,7-bisphosphate <-> Dihydroxyacetone phosphate + D-Erythrose 4-phosphate  (cytosol)
   Genes: fbaA [b2925]

9. Phosphofructokinase (s7p), EC 2.7.1, 2.7.1.11
   ATP C10H12N5O13P3 + Sedoheptulose 7-phosphate -> ADP C10H12N5O10P2 + H+ + Sedoheptulose 1,7-bisphosphate  (cytosol)
   Genes: pfkA [b3916]

10. Phosphogluconate dehydrogenase, EC 1.1.1.351, 1.1.1.44
   6-Phospho-D-gluconate + NADP+ -> CO2 + NADPH + D-Ribulose 5-phosphate  (cytosol)
   Genes: gnd [b2029]

11. Ribulose 5-phosphate 3-epimerase, EC 5.1.3.1
   D-Ribulose 5-phosphate <-> D-Xylulose 5-phosphate  (cytosol)
   Genes: rpe [b3386] or sgcE [b4301]

12. Ribose-5-phosphate isomerase, EC 5.3.1.6
   Alpha-D-Ribose 5-phosphate <-> D-Ribulose 5-phosphate  (cytosol)
   Genes: rpiA [b2914] or rpiB [b4090]